ecModel_batch (SysBioChalmers/EnzymeConstrained_humanModels): Biotin metabolism
Organism: Homo sapiens
14 reactions and 3 genes.

1. (No1)
   biocytin [nucleus] + H2O [nucleus] + 0.00072464 prot_P43251 [extracellular] => biotin [nucleus] + lysine [nucleus]
   Genes: BTD

2. (No1)
   biocytin + H2O + 0.00072464 prot_P43251 => biotin + lysine  (extracellular)
   Genes: BTD

3. HMR_7669
   m00185c + lysine => apoC-lys + H+ + H2O  (cytosol)

4. (No1)
   apoC-lys [cytosol] + biotinyl-5-AMP [cytosol] + 0.1634 prot_P50747 [extracellular] => AMP [cytosol] + apoC-lys_btn [cytosol] + H+ [cytosol]
   Genes: HLCS

5. HMR_7671, EC 3.4.-.-
   apoC-lys_btn + H2O => m00185c + biocytin  (cytosol)

6. (No1)
   biocytin [cytosol] + H2O [cytosol] + 0.00072464 prot_P43251 [extracellular] => biotin [cytosol] + lysine [cytosol]
   Genes: BTD

7. (No1)
   ATP [cytosol] + biotin [cytosol] + H+ [cytosol] + 6.1728e-10 prot_P50747 [extracellular] => biotinyl-5-AMP [cytosol] + PPi [cytosol]
   Genes: HLCS

8. (No1)
   apoC-lys_btn [cytosol] + ATP [cytosol] + HCO3- [cytosol] + 0.0017921 prot_O00763 [extracellular] => ADP [cytosol] + carboxybiotin-carboxyl-carrier [cytosol] + H+ [cytosol] + Pi [cytosol]
   Genes: ACACB

9. (No1)
   acetyl-CoA [cytosol] + carboxybiotin-carboxyl-carrier [cytosol] + 2.354e-05 prot_O00763 [extracellular] => apoC-lys_btn [cytosol] + malonyl-CoA [cytosol]
   Genes: ACACB

10. Apocarboxylase Formation, Mitochondrial
   lysine + m00185m => H+ + H2O + apoC-lys  (mitochondria)

11. Holocarboxylase Synthestase (Biotin Protein Ligase), Mitochondrial (No1)
   apoC-lys [mitochondria] + biotinyl-5-AMP [mitochondria] + 0.1634 prot_P50747 [extracellular] => AMP [mitochondria] + H+ [mitochondria] + apoC-lys_btn [mitochondria]
   Genes: HLCS

12. Proteolysis of ApoC-Lys-Biotin, Mitochondrial
   H2O + apoC-lys_btn => m00185m + biocytin  (mitochondria)

13. Biotinidase (Biotin), Mitochondrial (No1)
   H2O [mitochondria] + biocytin [mitochondria] + 0.00072464 prot_P43251 [extracellular] => lysine [mitochondria] + biotin [mitochondria]
   Genes: BTD

14. Biotin-[Acetyl Coenzyme A-Carboxylase] Ligase, Mitochondrial (No1)
   ATP [mitochondria] + H+ [mitochondria] + biotin [mitochondria] + 6.1728e-10 prot_P50747 [extracellular] => PPi [mitochondria] + biotinyl-5-AMP [mitochondria]
   Genes: HLCS